Phenylalanine, tyrosine and tryptophan biosynthesis in Campylobacter jejuni subsp. jejuni NCTC 11168 = ATCC 700819
Subsystem of 192222.6 (emmamglass/PATHGENN), a genome-scale metabolic model of Campylobacter jejuni subsp. jejuni NCTC 11168 = ATCC 700819. It holds 18 reactions and 21 genes.
The model file names no subsystems; reactions are grouped by the subsystem or pathway that their identifiers have in BiGG, VMH, KEGG or MetaCyc, so a group may be only a fragment of its pathway.
Gene identifiers with a prefix, such as ror:RORB6_24320, appear to be sequence matches in KEGG and can belong to other species.

1. L-Arogenate hydro-lyase (decarboxylating) (rxn19253_c), EC 4.2.1.51, 4.2.1.91
   Pretyrosine + H+ => L-Phenylalanine + H2O + CO2  (cytosol)
   Genes: ror:RORB6_24320 or cje:Cj0316 or pub:SAR11_1068 or mgry:MSR1_10190 or peg:E5R92_00700

2. Dahpsyn-Rxn.N (rxn38069_c), EC 2.5.1.54, 4.1.2.15
   Phosphoenolpyruvate + D-Erythrose4-phosphate + H2O => DAHP + Phosphate  (cytosol)
   Genes: cje:Cj0716

3. 3-Dehydroquinate-Synthase-Rxn.D (rxn32559_c), EC 4.2.3.4
   DAHP => Phosphate + 5-Dehydroquinate  (cytosol)
   Genes: cje:Cj1008c

4. 3-DEHYDROQUINATE-DEHYDRATASE-RXN (rxn30580_c), EC 4.2.1.10
   5-Dehydroquinate <=> 3-Dehydroshikimate + H2O  (cytosol)
   Genes: cje:Cj0066c

5. Shikimate 5-Dehydrogenase (rxn27110_c), EC 1.1.1.25, 1.1.1.282
   NADP + Shikimate <=> NADPH + H+ + 3-Dehydroshikimate  (cytosol)
   Genes: cje:Cj0405

6. ATP:shikimate 3-phosphotransferase (rxn38710_c), EC 2.7.1.71
   Shikimate + ATP <=> ADP + H+ + 3-phosphoshikimate  (cytosol)
   Genes: cje:Cj0387

7. 3-Phosphoshikimate 1-Carboxyvinyltransferase (rxn33166_c), EC 2.5.1.19
   3-phosphoshikimate + Phosphoenolpyruvate => 5-O--1-Carboxyvinyl-3-phosphoshikimate + Phosphate  (cytosol)
   Genes: cje:Cj0895c

8. Chorismate Synthase (rxn32460_c), EC 4.2.3.5
   5-O--1-Carboxyvinyl-3-phosphoshikimate => Chorismate + Phosphate  (cytosol)
   Genes: cje:Cj1634c

9. ANS (rxn38043_c), EC 4.1.3.27
   L-Glutamine + Chorismate => Pyruvate + L-Glutamate + H+ + Anthranilate  (cytosol)
   Genes: cje:Cj0346 or fgu:SD28_04440 or cje:Cj0345

10. ANPRT (rxn38274_c), EC 2.4.2.18
   Anthranilate + PRPP => N-5-phosphoribosyl-anthranilate + PPi + H+  (cytosol)
   Genes: daa:AKL17_1428 or cje:Cj0346

11. Pra Isomerase (rxn28082_c), EC 5.3.1.24
   N-5-phosphoribosyl-anthranilate <=> 1-(2-carboxyphenylamino)-1-deoxyribulose 5-phosphate  (cytosol)
   Genes: cje:Cj0347

12. 1-(2-Carboxyphenylamino)-1-deoxy-D-ribulose-5-phosphate (rxn33706_c), EC 4.1.1.48
   H+ + 1-(2-carboxyphenylamino)-1-deoxyribulose 5-phosphate => H2O + CO2 + Indoleglycerol phosphate  (cytosol)
   Genes: cje:Cj0498

13. (1S,2R)-1-C-(Indol-3-Yl)Glycerol 3-Phosphate D-Glyceraldehyde-3-Phosphate-Lyase (rxn33281_c), EC 4.1.2.8, 4.2.1.20
   Indoleglycerol phosphate <=> indol + Glyceraldehyde3-phosphate  (cytosol)
   Genes: cje:Cj0348 or cje:Cj0349

14. L-Serine hydro-lyase (adding indoleglycerol-phosphate) (rxn30979_c), EC 4.2.1.122, 4.2.1.20
   L-Serine + indol => L-Tryptophan + H2O  (cytosol)
   Genes: cje:Cj0348 or cje:Cj0349

15. Chorismate Pyruvate-Lyase (Amino-Accepting; Anthranilate-Forming) (rxn32242_c), EC 4.1.3.27
   NH3 + Chorismate => H2O + Pyruvate + H+ + Anthranilate  (cytosol)
   Genes: cje:Cj0346 or fgu:SD28_04440 or cje:Cj0345

16. Chorismate Mutase (rxn33299_c), EC 5.4.99.5
   Chorismate => Prephenate  (cytosol)
   Genes: cje:Cj0316

17. Prephenate Dehydratase (rxn33346_c), EC 4.2.1.51, 4.2.1.91
   Prephenate + H+ => Phenylpyruvate + H2O + CO2  (cytosol)
   Genes: ror:RORB6_24320 or cje:Cj0316 or pub:SAR11_1068 or mgry:MSR1_10190 or peg:E5R92_00700

18. Prephenate Dehydrogenase (rxn33078_c), EC 1.3.1.12
   NAD + Prephenate => NADH + CO2 + p-hydroxyphenylpyruvate  (cytosol)
   Genes: cje:Cj0130

Genes: ror:RORB6_24320, cje:Cj0316, pub:SAR11_1068, mgry:MSR1_10190, peg:E5R92_00700, cje:Cj0716, daa:AKL17_1428, cje:Cj0346, cje:Cj0895c, cje:Cj1634c, fgu:SD28_04440, cje:Cj0345, cje:Cj0066c, cje:Cj0387, cje:Cj0405, cje:Cj0130, cje:Cj0348, cje:Cj0349, cje:Cj1008c, cje:Cj0347, cje:Cj0498